model (aimeepotter/Gc_GENRE_2022): Methionine Metabolism
Organism: an organism or community that the file does not name
5 reactions and 5 genes.
The model file names no subsystems; reactions are grouped by the subsystem or pathway that their identifiers have in BiGG, VMH, KEGG or MetaCyc, so a group may be only a fragment of its pathway.

1. S-adenosylhomocysteine nucleosidase (AHCYSNS), EC 3.2.2.9
   S-Adenosyl-L-homocysteine + H2O → Adenine + S-Ribosyl-L-homocysteine  (cytosol)
   Genes: NGO0345

2. S-ribosylhomocysteine cleavage enzyme (RHCCE), EC 4.4.1.21
   S-Ribosyl-L-homocysteine → 4-5-dihydroxy-2-3-pentanedione + L-Homocysteine  (cytosol)
   Genes: NGO2102

3. 4,5-dihydroxy-2,3-pentanedione cyclization (spontaneous) (DHPTDCs)
   4-5-dihydroxy-2-3-pentanedione → H2O + 4-hydroxy-5-methyl-3-2H-furanone  (cytosol)
   Genes: Sgene

4. Methionine synthase (METS), EC 2.1.1.13
   5-Methyltetrahydrofolate + L-Homocysteine → L-Methionine + 5-6-7-8-Tetrahydrofolate  (cytosol)
   Genes: NGO0928

5. Methionine adenosyltransferase (METAT), EC 2.5.1.6
   ATP + H2O + L-Methionine → S-Adenosyl-L-methionine + Phosphate + Diphosphate  (cytosol)
   Genes: NGO0106